# Aminobenzoate degradation - Streptococcus suis YB51 (serotype 3)
KEGG pathway ssuy00627
Organism: Streptococcus suis YB51 (serotype 3) (Prokaryotes > Bacteria > Bacilli > Streptococcus)
The steps and any description are KEGG's general ones. This genome's genes are matched to them by orthology.
Class: Metabolism > Xenobiotics biodegradation and metabolism

[Reactions]
- Benzoyl phosphate => Benzoate. Benzoyl phosphate + H2O <=> Benzoate + Orthophosphate (R01421, EC 3.6.1.7). Catalysed by acylphosphatase: YB51_7685.
- Benzamide => Benzoate. Benzamide + H2O <=> Benzoate + Ammonia (R05590, EC 3.5.1.4). Catalysed by amidase: YB51_1520.
